One subsystem of Leaf129 (apachecolab/GEM-Generation-Pipeline), a genome-scale metabolic model of an organism or community that the file does not name: 7 reactions and 7 genes.

1. 2,5-diketo-D-gluconate reductase
   2,5-diketo-D-gluconate + H+ + NADPH → 2-Dehydro-L-gulonate + NADP+  (cytosol)
   Genes: WP_056842589.1 or WP_056844048.1

2. Galactarate dehydratase, EC 4.2.1.42
   D-Galactarate → 5-Dehydro-4-deoxy-D-glucarate + H_2O  (cytosol)
   Genes: WP_056842224.1 or WP_056842710.1

3. 5 dehydro 4 deoxyglucarate dehydratase   decarboxylating
   5-Dehydro-4-deoxy-D-glucarate + H+ → 2 5 Dioxopentanoate + CO_2 + H_2O  (cytosol)
   Genes: WP_056845005.1

4. L-ascorbate 6-phosphate lactonase, EC 3.1.1.-
   L-ascorbate-6-phosphate + H_2O → 3-keto-L-gulonate-6-phosphate + H+  (cytosol)

5. Glucarate dehydratase, EC 4.2.1.40
   D-Glucarate → 5-Dehydro-4-deoxy-D-glucarate + H_2O  (cytosol)
   Genes: WP_056843761.1 or WP_056844880.1

6. Glucarate dehydratase, EC 4.2.1.40
   D-Glucarate → 5 Dehydro 4 deoxy D glucarate + H_2O  (cytosol)
   Genes: WP_056843761.1

7. 5 dehydro 4 deoxyglucarate dehydratase
   5 Dehydro 4 deoxy D glucarate + H+ → 2 5 Dioxopentanoate + CO_2 + H_2O  (cytosol)

Genes: WP_056845005.1, WP_056842589.1, WP_056844048.1, WP_056842224.1, WP_056842710.1, WP_056843761.1, WP_056844880.1

Subsystem: Ascorbate and aldarate metabolism